Peptide metabolism in Salmonella enterica subsp enterica serovar Weltevreden str 2007 60 3289 1
Subsystem of AGORA2 Salmonella enterica subsp enterica serovar Weltevreden str 2007 60 3289 1, a genome-scale metabolic model of Salmonella enterica subsp enterica serovar Weltevreden str 2007 60 3289 1, version 2.01. It holds 18 reactions and 8 genes.

reaction | equation | compartment | EC | gene rule | PMID
Hydrolysis of L-alanyl-L-aspartate | L-alanyl-L-aspartate + H2O ⇌ L-alanine + L-aspartate | cytosol | 3.4.11.23 | Salmonella_enterica_subsp_enterica_serovar_Weltevreden_str_2007_60_3289_1__.RAST.CDS.4983 or Salmonella_enterica_subsp_enterica_serovar_Weltevreden_str_2007_60_3289_1__.RAST.CDS.560 or Salmonella_enterica_subsp_enterica_serovar_Weltevreden_str_2007_60_3289_1__.RAST.CDS.3969 or Salmonella_enterica_subsp_enterica_serovar_Weltevreden_str_2007_60_3289_1__.RAST.CDS.4787 or (Salmonella_enterica_subsp_enterica_serovar_Weltevreden_str_2007_60_3289_1__.RAST.CDS.4177 or Salmonella_enterica_subsp_enterica_serovar_Weltevreden_str_2007_60_3289_1__.RAST.CDS.4176) or Salmonella_enterica_subsp_enterica_serovar_Weltevreden_str_2007_60_3289_1__.RAST.CDS.2165 or (Salmonella_enterica_subsp_enterica_serovar_Weltevreden_str_2007_60_3289_1__.RAST.CDS.4177 or Salmonella_enterica_subsp_enterica_serovar_Weltevreden_str_2007_60_3289_1__.RAST.CDS.4644 or Salmonella_enterica_subsp_enterica_serovar_Weltevreden_str_2007_60_3289_1__.RAST.CDS.4176) | -
Hydrolysis of L-alanyl-L-glutamine | L-alanyl-L-glutamine + H2O ⇌ L-alanine + L-glutamine | cytosol | 3.4.11.23 | Salmonella_enterica_subsp_enterica_serovar_Weltevreden_str_2007_60_3289_1__.RAST.CDS.4983 or Salmonella_enterica_subsp_enterica_serovar_Weltevreden_str_2007_60_3289_1__.RAST.CDS.560 or Salmonella_enterica_subsp_enterica_serovar_Weltevreden_str_2007_60_3289_1__.RAST.CDS.3969 or Salmonella_enterica_subsp_enterica_serovar_Weltevreden_str_2007_60_3289_1__.RAST.CDS.4787 or (Salmonella_enterica_subsp_enterica_serovar_Weltevreden_str_2007_60_3289_1__.RAST.CDS.4177 or Salmonella_enterica_subsp_enterica_serovar_Weltevreden_str_2007_60_3289_1__.RAST.CDS.4176) or Salmonella_enterica_subsp_enterica_serovar_Weltevreden_str_2007_60_3289_1__.RAST.CDS.2165 or (Salmonella_enterica_subsp_enterica_serovar_Weltevreden_str_2007_60_3289_1__.RAST.CDS.4176 or Salmonella_enterica_subsp_enterica_serovar_Weltevreden_str_2007_60_3289_1__.RAST.CDS.4644 or Salmonella_enterica_subsp_enterica_serovar_Weltevreden_str_2007_60_3289_1__.RAST.CDS.4177) | -
Hydrolysis of L-alanyl-L-glutamate | L-alanyl-L-glutamate + H2O ⇌ L-alanine + L-glutamate | cytosol | 3.4.11.23 | Salmonella_enterica_subsp_enterica_serovar_Weltevreden_str_2007_60_3289_1__.RAST.CDS.4983 or Salmonella_enterica_subsp_enterica_serovar_Weltevreden_str_2007_60_3289_1__.RAST.CDS.560 or Salmonella_enterica_subsp_enterica_serovar_Weltevreden_str_2007_60_3289_1__.RAST.CDS.3969 or Salmonella_enterica_subsp_enterica_serovar_Weltevreden_str_2007_60_3289_1__.RAST.CDS.4787 or (Salmonella_enterica_subsp_enterica_serovar_Weltevreden_str_2007_60_3289_1__.RAST.CDS.4176 or Salmonella_enterica_subsp_enterica_serovar_Weltevreden_str_2007_60_3289_1__.RAST.CDS.4177) or Salmonella_enterica_subsp_enterica_serovar_Weltevreden_str_2007_60_3289_1__.RAST.CDS.2165 or (Salmonella_enterica_subsp_enterica_serovar_Weltevreden_str_2007_60_3289_1__.RAST.CDS.4644 or Salmonella_enterica_subsp_enterica_serovar_Weltevreden_str_2007_60_3289_1__.RAST.CDS.4176 or Salmonella_enterica_subsp_enterica_serovar_Weltevreden_str_2007_60_3289_1__.RAST.CDS.4177) | -
Hydrolysis of L-alanylglycine | L-alanylglycine + H2O ⇌ L-alanine + Glycine | cytosol | 3.4.11.23 | Salmonella_enterica_subsp_enterica_serovar_Weltevreden_str_2007_60_3289_1__.RAST.CDS.4983 or Salmonella_enterica_subsp_enterica_serovar_Weltevreden_str_2007_60_3289_1__.RAST.CDS.560 or Salmonella_enterica_subsp_enterica_serovar_Weltevreden_str_2007_60_3289_1__.RAST.CDS.3969 or Salmonella_enterica_subsp_enterica_serovar_Weltevreden_str_2007_60_3289_1__.RAST.CDS.4787 or (Salmonella_enterica_subsp_enterica_serovar_Weltevreden_str_2007_60_3289_1__.RAST.CDS.4177 or Salmonella_enterica_subsp_enterica_serovar_Weltevreden_str_2007_60_3289_1__.RAST.CDS.4176) or Salmonella_enterica_subsp_enterica_serovar_Weltevreden_str_2007_60_3289_1__.RAST.CDS.2165 or (Salmonella_enterica_subsp_enterica_serovar_Weltevreden_str_2007_60_3289_1__.RAST.CDS.4176 or Salmonella_enterica_subsp_enterica_serovar_Weltevreden_str_2007_60_3289_1__.RAST.CDS.4644 or Salmonella_enterica_subsp_enterica_serovar_Weltevreden_str_2007_60_3289_1__.RAST.CDS.4177) | -
Hydrolysis of L-alanyl-L-histidine | L-alanyl-L-histidine + H2O ⇌ L-alanine + L-histidine | cytosol | 3.4.11.23 | Salmonella_enterica_subsp_enterica_serovar_Weltevreden_str_2007_60_3289_1__.RAST.CDS.4983 or Salmonella_enterica_subsp_enterica_serovar_Weltevreden_str_2007_60_3289_1__.RAST.CDS.560 or Salmonella_enterica_subsp_enterica_serovar_Weltevreden_str_2007_60_3289_1__.RAST.CDS.3969 or Salmonella_enterica_subsp_enterica_serovar_Weltevreden_str_2007_60_3289_1__.RAST.CDS.4787 or (Salmonella_enterica_subsp_enterica_serovar_Weltevreden_str_2007_60_3289_1__.RAST.CDS.4177 or Salmonella_enterica_subsp_enterica_serovar_Weltevreden_str_2007_60_3289_1__.RAST.CDS.4176) or Salmonella_enterica_subsp_enterica_serovar_Weltevreden_str_2007_60_3289_1__.RAST.CDS.2165 or (Salmonella_enterica_subsp_enterica_serovar_Weltevreden_str_2007_60_3289_1__.RAST.CDS.4644 or Salmonella_enterica_subsp_enterica_serovar_Weltevreden_str_2007_60_3289_1__.RAST.CDS.4176 or Salmonella_enterica_subsp_enterica_serovar_Weltevreden_str_2007_60_3289_1__.RAST.CDS.4177) | -
Hydrolysis of L-alanyl-L-leucine | L-alanyl-L-leucine + H2O ⇌ L-alanine + L-leucine | cytosol | 3.4.11.23 | Salmonella_enterica_subsp_enterica_serovar_Weltevreden_str_2007_60_3289_1__.RAST.CDS.4983 or Salmonella_enterica_subsp_enterica_serovar_Weltevreden_str_2007_60_3289_1__.RAST.CDS.560 or Salmonella_enterica_subsp_enterica_serovar_Weltevreden_str_2007_60_3289_1__.RAST.CDS.3969 or Salmonella_enterica_subsp_enterica_serovar_Weltevreden_str_2007_60_3289_1__.RAST.CDS.4787 or (Salmonella_enterica_subsp_enterica_serovar_Weltevreden_str_2007_60_3289_1__.RAST.CDS.4177 or Salmonella_enterica_subsp_enterica_serovar_Weltevreden_str_2007_60_3289_1__.RAST.CDS.4176) or Salmonella_enterica_subsp_enterica_serovar_Weltevreden_str_2007_60_3289_1__.RAST.CDS.2165 or (Salmonella_enterica_subsp_enterica_serovar_Weltevreden_str_2007_60_3289_1__.RAST.CDS.4177 or Salmonella_enterica_subsp_enterica_serovar_Weltevreden_str_2007_60_3289_1__.RAST.CDS.4176 or Salmonella_enterica_subsp_enterica_serovar_Weltevreden_str_2007_60_3289_1__.RAST.CDS.4644) | -
Hydrolysis of L-alanyl-L-threonine | L-alanyl-L-threonine + H2O ⇌ L-alanine + L-threonine | cytosol | 3.4.11.23 | Salmonella_enterica_subsp_enterica_serovar_Weltevreden_str_2007_60_3289_1__.RAST.CDS.4983 or Salmonella_enterica_subsp_enterica_serovar_Weltevreden_str_2007_60_3289_1__.RAST.CDS.560 or Salmonella_enterica_subsp_enterica_serovar_Weltevreden_str_2007_60_3289_1__.RAST.CDS.3969 or Salmonella_enterica_subsp_enterica_serovar_Weltevreden_str_2007_60_3289_1__.RAST.CDS.4787 or (Salmonella_enterica_subsp_enterica_serovar_Weltevreden_str_2007_60_3289_1__.RAST.CDS.4176 or Salmonella_enterica_subsp_enterica_serovar_Weltevreden_str_2007_60_3289_1__.RAST.CDS.4177) or Salmonella_enterica_subsp_enterica_serovar_Weltevreden_str_2007_60_3289_1__.RAST.CDS.2165 or (Salmonella_enterica_subsp_enterica_serovar_Weltevreden_str_2007_60_3289_1__.RAST.CDS.4177 or Salmonella_enterica_subsp_enterica_serovar_Weltevreden_str_2007_60_3289_1__.RAST.CDS.4176 or Salmonella_enterica_subsp_enterica_serovar_Weltevreden_str_2007_60_3289_1__.RAST.CDS.4644) | -
Hydrolysis of L-methionyl-L-alanine | H2O + L-methionyl-L-alanine ⇌ L-alanine + L-methionine | cytosol | 3.4.11.23 | Salmonella_enterica_subsp_enterica_serovar_Weltevreden_str_2007_60_3289_1__.RAST.CDS.4983 or Salmonella_enterica_subsp_enterica_serovar_Weltevreden_str_2007_60_3289_1__.RAST.CDS.560 or Salmonella_enterica_subsp_enterica_serovar_Weltevreden_str_2007_60_3289_1__.RAST.CDS.3969 or Salmonella_enterica_subsp_enterica_serovar_Weltevreden_str_2007_60_3289_1__.RAST.CDS.4787 or (Salmonella_enterica_subsp_enterica_serovar_Weltevreden_str_2007_60_3289_1__.RAST.CDS.4176 or Salmonella_enterica_subsp_enterica_serovar_Weltevreden_str_2007_60_3289_1__.RAST.CDS.4177) or Salmonella_enterica_subsp_enterica_serovar_Weltevreden_str_2007_60_3289_1__.RAST.CDS.2165 or (Salmonella_enterica_subsp_enterica_serovar_Weltevreden_str_2007_60_3289_1__.RAST.CDS.4177 or Salmonella_enterica_subsp_enterica_serovar_Weltevreden_str_2007_60_3289_1__.RAST.CDS.4644 or Salmonella_enterica_subsp_enterica_serovar_Weltevreden_str_2007_60_3289_1__.RAST.CDS.4176) | -
Hydrolysis of Glycyl-L-methionine | Glycyl-L-methionine + H2O ⇌ Glycine + L-methionine | cytosol | 3.4.11.23 | Salmonella_enterica_subsp_enterica_serovar_Weltevreden_str_2007_60_3289_1__.RAST.CDS.4983 or Salmonella_enterica_subsp_enterica_serovar_Weltevreden_str_2007_60_3289_1__.RAST.CDS.560 or Salmonella_enterica_subsp_enterica_serovar_Weltevreden_str_2007_60_3289_1__.RAST.CDS.3969 or Salmonella_enterica_subsp_enterica_serovar_Weltevreden_str_2007_60_3289_1__.RAST.CDS.4787 or (Salmonella_enterica_subsp_enterica_serovar_Weltevreden_str_2007_60_3289_1__.RAST.CDS.4176 or Salmonella_enterica_subsp_enterica_serovar_Weltevreden_str_2007_60_3289_1__.RAST.CDS.4177) or Salmonella_enterica_subsp_enterica_serovar_Weltevreden_str_2007_60_3289_1__.RAST.CDS.2165 or (Salmonella_enterica_subsp_enterica_serovar_Weltevreden_str_2007_60_3289_1__.RAST.CDS.4177 or Salmonella_enterica_subsp_enterica_serovar_Weltevreden_str_2007_60_3289_1__.RAST.CDS.4176 or Salmonella_enterica_subsp_enterica_serovar_Weltevreden_str_2007_60_3289_1__.RAST.CDS.4644) | -
Hydrolysis of Glycyl-L-asparagine | Glycyl-L-asparagine + H2O ⇌ L-asparagine + Glycine | cytosol | 3.4.11.23 | Salmonella_enterica_subsp_enterica_serovar_Weltevreden_str_2007_60_3289_1__.RAST.CDS.4983 or Salmonella_enterica_subsp_enterica_serovar_Weltevreden_str_2007_60_3289_1__.RAST.CDS.560 or Salmonella_enterica_subsp_enterica_serovar_Weltevreden_str_2007_60_3289_1__.RAST.CDS.3969 or Salmonella_enterica_subsp_enterica_serovar_Weltevreden_str_2007_60_3289_1__.RAST.CDS.4787 or (Salmonella_enterica_subsp_enterica_serovar_Weltevreden_str_2007_60_3289_1__.RAST.CDS.4177 or Salmonella_enterica_subsp_enterica_serovar_Weltevreden_str_2007_60_3289_1__.RAST.CDS.4176) or Salmonella_enterica_subsp_enterica_serovar_Weltevreden_str_2007_60_3289_1__.RAST.CDS.2165 or (Salmonella_enterica_subsp_enterica_serovar_Weltevreden_str_2007_60_3289_1__.RAST.CDS.4644 or Salmonella_enterica_subsp_enterica_serovar_Weltevreden_str_2007_60_3289_1__.RAST.CDS.4176 or Salmonella_enterica_subsp_enterica_serovar_Weltevreden_str_2007_60_3289_1__.RAST.CDS.4177) | -
Hydrolysis of Glycyl-L-aspartate | Glycyl-L-aspartate + H2O ⇌ L-aspartate + Glycine | cytosol | 3.4.11.23 | Salmonella_enterica_subsp_enterica_serovar_Weltevreden_str_2007_60_3289_1__.RAST.CDS.4983 or Salmonella_enterica_subsp_enterica_serovar_Weltevreden_str_2007_60_3289_1__.RAST.CDS.560 or Salmonella_enterica_subsp_enterica_serovar_Weltevreden_str_2007_60_3289_1__.RAST.CDS.3969 or Salmonella_enterica_subsp_enterica_serovar_Weltevreden_str_2007_60_3289_1__.RAST.CDS.4787 or (Salmonella_enterica_subsp_enterica_serovar_Weltevreden_str_2007_60_3289_1__.RAST.CDS.4176 or Salmonella_enterica_subsp_enterica_serovar_Weltevreden_str_2007_60_3289_1__.RAST.CDS.4177) or Salmonella_enterica_subsp_enterica_serovar_Weltevreden_str_2007_60_3289_1__.RAST.CDS.2165 or (Salmonella_enterica_subsp_enterica_serovar_Weltevreden_str_2007_60_3289_1__.RAST.CDS.4644 or Salmonella_enterica_subsp_enterica_serovar_Weltevreden_str_2007_60_3289_1__.RAST.CDS.4176 or Salmonella_enterica_subsp_enterica_serovar_Weltevreden_str_2007_60_3289_1__.RAST.CDS.4177) | -
Hydrolysis of Glycyl-L-glutamine | Glycyl-L-glutamine + H2O ⇌ L-glutamine + Glycine | cytosol | 3.4.11.23 | Salmonella_enterica_subsp_enterica_serovar_Weltevreden_str_2007_60_3289_1__.RAST.CDS.4983 or Salmonella_enterica_subsp_enterica_serovar_Weltevreden_str_2007_60_3289_1__.RAST.CDS.560 or Salmonella_enterica_subsp_enterica_serovar_Weltevreden_str_2007_60_3289_1__.RAST.CDS.3969 or Salmonella_enterica_subsp_enterica_serovar_Weltevreden_str_2007_60_3289_1__.RAST.CDS.4787 or (Salmonella_enterica_subsp_enterica_serovar_Weltevreden_str_2007_60_3289_1__.RAST.CDS.4177 or Salmonella_enterica_subsp_enterica_serovar_Weltevreden_str_2007_60_3289_1__.RAST.CDS.4176) or Salmonella_enterica_subsp_enterica_serovar_Weltevreden_str_2007_60_3289_1__.RAST.CDS.2165 or (Salmonella_enterica_subsp_enterica_serovar_Weltevreden_str_2007_60_3289_1__.RAST.CDS.4644 or Salmonella_enterica_subsp_enterica_serovar_Weltevreden_str_2007_60_3289_1__.RAST.CDS.4176 or Salmonella_enterica_subsp_enterica_serovar_Weltevreden_str_2007_60_3289_1__.RAST.CDS.4177) | -
Hydrolysis of Glycyl-L-glutamate | Glycyl-L-glutamate + H2O ⇌ L-glutamate + Glycine | cytosol | 3.4.11.23 | Salmonella_enterica_subsp_enterica_serovar_Weltevreden_str_2007_60_3289_1__.RAST.CDS.4983 or Salmonella_enterica_subsp_enterica_serovar_Weltevreden_str_2007_60_3289_1__.RAST.CDS.560 or Salmonella_enterica_subsp_enterica_serovar_Weltevreden_str_2007_60_3289_1__.RAST.CDS.3969 or Salmonella_enterica_subsp_enterica_serovar_Weltevreden_str_2007_60_3289_1__.RAST.CDS.4787 or (Salmonella_enterica_subsp_enterica_serovar_Weltevreden_str_2007_60_3289_1__.RAST.CDS.4176 or Salmonella_enterica_subsp_enterica_serovar_Weltevreden_str_2007_60_3289_1__.RAST.CDS.4177) or Salmonella_enterica_subsp_enterica_serovar_Weltevreden_str_2007_60_3289_1__.RAST.CDS.2165 or (Salmonella_enterica_subsp_enterica_serovar_Weltevreden_str_2007_60_3289_1__.RAST.CDS.4177 or Salmonella_enterica_subsp_enterica_serovar_Weltevreden_str_2007_60_3289_1__.RAST.CDS.4644 or Salmonella_enterica_subsp_enterica_serovar_Weltevreden_str_2007_60_3289_1__.RAST.CDS.4176) | -
Hydrolysis of Glycylleucine | Glycylleucine + H2O ⇌ Glycine + L-leucine | cytosol | 3.4.11.2 | Salmonella_enterica_subsp_enterica_serovar_Weltevreden_str_2007_60_3289_1__.RAST.CDS.4983 or Salmonella_enterica_subsp_enterica_serovar_Weltevreden_str_2007_60_3289_1__.RAST.CDS.560 or Salmonella_enterica_subsp_enterica_serovar_Weltevreden_str_2007_60_3289_1__.RAST.CDS.3969 or Salmonella_enterica_subsp_enterica_serovar_Weltevreden_str_2007_60_3289_1__.RAST.CDS.4787 or (Salmonella_enterica_subsp_enterica_serovar_Weltevreden_str_2007_60_3289_1__.RAST.CDS.4176 or Salmonella_enterica_subsp_enterica_serovar_Weltevreden_str_2007_60_3289_1__.RAST.CDS.4177) or Salmonella_enterica_subsp_enterica_serovar_Weltevreden_str_2007_60_3289_1__.RAST.CDS.2165 or (Salmonella_enterica_subsp_enterica_serovar_Weltevreden_str_2007_60_3289_1__.RAST.CDS.4644 or Salmonella_enterica_subsp_enterica_serovar_Weltevreden_str_2007_60_3289_1__.RAST.CDS.4176 or Salmonella_enterica_subsp_enterica_serovar_Weltevreden_str_2007_60_3289_1__.RAST.CDS.4177) | -
Hydrolysis of Glycylphenylalanine | Glycylphenylalanine + H2O ⇌ Glycine + L-phenylalanine | cytosol | 3.4.11.2 | Salmonella_enterica_subsp_enterica_serovar_Weltevreden_str_2007_60_3289_1__.RAST.CDS.4983 or Salmonella_enterica_subsp_enterica_serovar_Weltevreden_str_2007_60_3289_1__.RAST.CDS.560 or Salmonella_enterica_subsp_enterica_serovar_Weltevreden_str_2007_60_3289_1__.RAST.CDS.3969 or Salmonella_enterica_subsp_enterica_serovar_Weltevreden_str_2007_60_3289_1__.RAST.CDS.4787 or (Salmonella_enterica_subsp_enterica_serovar_Weltevreden_str_2007_60_3289_1__.RAST.CDS.4176 or Salmonella_enterica_subsp_enterica_serovar_Weltevreden_str_2007_60_3289_1__.RAST.CDS.4177) or Salmonella_enterica_subsp_enterica_serovar_Weltevreden_str_2007_60_3289_1__.RAST.CDS.2165 or (Salmonella_enterica_subsp_enterica_serovar_Weltevreden_str_2007_60_3289_1__.RAST.CDS.4177 or Salmonella_enterica_subsp_enterica_serovar_Weltevreden_str_2007_60_3289_1__.RAST.CDS.4644 or Salmonella_enterica_subsp_enterica_serovar_Weltevreden_str_2007_60_3289_1__.RAST.CDS.4176) | -
Hydrolysis of Prolylglycine | Glycylproline + H2O ⇌ Glycine + L-proline | cytosol | 3.4.13.18 | Salmonella_enterica_subsp_enterica_serovar_Weltevreden_str_2007_60_3289_1__.RAST.CDS.4983 or Salmonella_enterica_subsp_enterica_serovar_Weltevreden_str_2007_60_3289_1__.RAST.CDS.560 or Salmonella_enterica_subsp_enterica_serovar_Weltevreden_str_2007_60_3289_1__.RAST.CDS.3969 or Salmonella_enterica_subsp_enterica_serovar_Weltevreden_str_2007_60_3289_1__.RAST.CDS.4787 or (Salmonella_enterica_subsp_enterica_serovar_Weltevreden_str_2007_60_3289_1__.RAST.CDS.4176 or Salmonella_enterica_subsp_enterica_serovar_Weltevreden_str_2007_60_3289_1__.RAST.CDS.4177) or Salmonella_enterica_subsp_enterica_serovar_Weltevreden_str_2007_60_3289_1__.RAST.CDS.2165 or (Salmonella_enterica_subsp_enterica_serovar_Weltevreden_str_2007_60_3289_1__.RAST.CDS.4177 or Salmonella_enterica_subsp_enterica_serovar_Weltevreden_str_2007_60_3289_1__.RAST.CDS.4176 or Salmonella_enterica_subsp_enterica_serovar_Weltevreden_str_2007_60_3289_1__.RAST.CDS.4644) | -
Hydrolysis of Glycyl-L-tyrosine | Glycyl-L-tyrosine + H2O ⇌ Glycine + L-tyrosine | cytosol | 3.4.11.23 | Salmonella_enterica_subsp_enterica_serovar_Weltevreden_str_2007_60_3289_1__.RAST.CDS.4983 or Salmonella_enterica_subsp_enterica_serovar_Weltevreden_str_2007_60_3289_1__.RAST.CDS.560 or Salmonella_enterica_subsp_enterica_serovar_Weltevreden_str_2007_60_3289_1__.RAST.CDS.3969 or Salmonella_enterica_subsp_enterica_serovar_Weltevreden_str_2007_60_3289_1__.RAST.CDS.4787 or (Salmonella_enterica_subsp_enterica_serovar_Weltevreden_str_2007_60_3289_1__.RAST.CDS.4177 or Salmonella_enterica_subsp_enterica_serovar_Weltevreden_str_2007_60_3289_1__.RAST.CDS.4176) or Salmonella_enterica_subsp_enterica_serovar_Weltevreden_str_2007_60_3289_1__.RAST.CDS.2165 or (Salmonella_enterica_subsp_enterica_serovar_Weltevreden_str_2007_60_3289_1__.RAST.CDS.4644 or Salmonella_enterica_subsp_enterica_serovar_Weltevreden_str_2007_60_3289_1__.RAST.CDS.4176 or Salmonella_enterica_subsp_enterica_serovar_Weltevreden_str_2007_60_3289_1__.RAST.CDS.4177) | -
Gly-Cys aminopeptidase | Gly-Cys + H2O → L-cysteine + Glycine | cytosol | - | Salmonella_enterica_subsp_enterica_serovar_Weltevreden_str_2007_60_3289_1__.RAST.CDS.4983 or Salmonella_enterica_subsp_enterica_serovar_Weltevreden_str_2007_60_3289_1__.RAST.CDS.560 or Salmonella_enterica_subsp_enterica_serovar_Weltevreden_str_2007_60_3289_1__.RAST.CDS.3969 or Salmonella_enterica_subsp_enterica_serovar_Weltevreden_str_2007_60_3289_1__.RAST.CDS.4787 or (Salmonella_enterica_subsp_enterica_serovar_Weltevreden_str_2007_60_3289_1__.RAST.CDS.4176 or Salmonella_enterica_subsp_enterica_serovar_Weltevreden_str_2007_60_3289_1__.RAST.CDS.4177) or Salmonella_enterica_subsp_enterica_serovar_Weltevreden_str_2007_60_3289_1__.RAST.CDS.2165 or (Salmonella_enterica_subsp_enterica_serovar_Weltevreden_str_2007_60_3289_1__.RAST.CDS.4177 or Salmonella_enterica_subsp_enterica_serovar_Weltevreden_str_2007_60_3289_1__.RAST.CDS.4644 or Salmonella_enterica_subsp_enterica_serovar_Weltevreden_str_2007_60_3289_1__.RAST.CDS.4176) | -

Genes: Salmonella_enterica_subsp_enterica_serovar_Weltevreden_str_2007_60_3289_1__.RAST.CDS.4983, Salmonella_enterica_subsp_enterica_serovar_Weltevreden_str_2007_60_3289_1__.RAST.CDS.560, Salmonella_enterica_subsp_enterica_serovar_Weltevreden_str_2007_60_3289_1__.RAST.CDS.3969, Salmonella_enterica_subsp_enterica_serovar_Weltevreden_str_2007_60_3289_1__.RAST.CDS.4787, Salmonella_enterica_subsp_enterica_serovar_Weltevreden_str_2007_60_3289_1__.RAST.CDS.4177, Salmonella_enterica_subsp_enterica_serovar_Weltevreden_str_2007_60_3289_1__.RAST.CDS.4176, Salmonella_enterica_subsp_enterica_serovar_Weltevreden_str_2007_60_3289_1__.RAST.CDS.2165, Salmonella_enterica_subsp_enterica_serovar_Weltevreden_str_2007_60_3289_1__.RAST.CDS.4644